Pathway: Carbon metabolism - Escherichia coli UMNK88 (ETEC, porcine)
KEGG pathway eun01200
Organism: Escherichia coli UMNK88 (ETEC, porcine) (Prokaryotes > Bacteria > Enterobacteria > Escherichia)
Projected from a reference pathway through KEGG orthologs, so not all of it need apply to this organism.
Class: Pathway map

Carbon metabolism is the most basic aspect of life. This map presents an overall view of central carbon metabolism, where the number of carbons is shown for each compound denoted by a circle, excluding a cofactor (CoA, CoM, THF, or THMPT) that is replaced by an asterisk. The map contains carbon utilization pathways of glycolysis (map00010), pentose phosphate pathway (map00030), and citrate cycle (map00020), and six known carbon fixation pathways (map00710 and map00720) as well as some pathways of methane metabolism (map00680). The six carbon fixation pathways are: (1) reductive pentose phosphate cycle (Calvin cycle) in plants and cyanobacteria that perform oxygenic photosynthesis, (2) reductive citrate cycle in photosynthetic green sulfur bacteria and some chemolithoautotrophs, (3) 3-hydroxypropionate bi-cycle in photosynthetic green nonsulfur bacteria, two variants of 4-hydroxybutyrate pathways in Crenarchaeota called (4) hydroxypropionate-hydroxybutyrate cycle and (5) dicarboxylate-hydroxybutyrate cycle, and (6) reductive acetyl-CoA pathway in methanogenic bacteria.

Pentose phosphate pathway (Pentose phosphate cycle) (module M00004, complete in this genome)
(1) beta-D-Glucose 6-phosphate => D-Glucono-1,5-lactone 6-phosphate. beta-D-Glucose 6-phosphate + NADP+ <=> D-Glucono-1,5-lactone 6-phosphate + NADPH + H+ (R02736, EC 1.1.1.363, 1.1.1.49). Catalysed by glucose-6-phosphate 1-dehydrogenase: zwf (UMNK88_2323). Alternatively: beta-D-Glucose 6-phosphate + NAD+ <=> D-Glucono-1,5-lactone 6-phosphate + NADH + H+ (R10907, EC 1.1.1.363). Catalysed by glucose-6-phosphate 1-dehydrogenase: zwf.
(2) D-Glucono-1,5-lactone 6-phosphate => 6-Phospho-D-gluconate. D-Glucono-1,5-lactone 6-phosphate + H2O <=> 6-Phospho-D-gluconate (R02035, EC 3.1.1.31). Catalysed by 6-phosphogluconolactonase: UMNK88_806.
(3) 6-Phospho-D-gluconate => D-Ribulose 5-phosphate. 6-Phospho-D-gluconate + NADP+ <=> D-Ribulose 5-phosphate + CO2 + NADPH + H+ (R01528, EC 1.1.1.44). Catalysed by 6-phosphogluconate dehydrogenase: gnd (UMNK88_2577). Alternatively: 6-Phospho-D-gluconate + NAD+ <=> D-Ribulose 5-phosphate + CO2 + NADH + H+ (R10221, EC 1.1.1.343). Catalysed by 6-phosphogluconate dehydrogenase: gnd.
(4) D-Ribulose 5-phosphate <=> D-Xylulose 5-phosphate (R01529, EC 5.1.3.1). Catalysed by ribulose-phosphate 3-epimerase: rpe (UMNK88_4152).
(5) From the product of step 3: D-Ribulose 5-phosphate <=> D-Ribose 5-phosphate. D-Ribose 5-phosphate <=> D-Ribulose 5-phosphate (R01056, EC 5.3.1.6). Catalysed by ribose 5-phosphate isomerase A: rpiA (UMNK88_3609); ribose 5-phosphate isomerase B: rpiB (UMNK88_4955).
(6) D-Ribose 5-phosphate + D-Xylulose 5-phosphate <=> Sedoheptulose 7-phosphate + D-Glyceraldehyde 3-phosphate. Sedoheptulose 7-phosphate + D-Glyceraldehyde 3-phosphate <=> D-Ribose 5-phosphate + D-Xylulose 5-phosphate (R01641, EC 2.2.1.1). Catalysed by transketolase: tkt (UMNK88_3059), tkt (UMNK88_3631).
(7) Sedoheptulose 7-phosphate + D-Glyceraldehyde 3-phosphate <=> D-Erythrose 4-phosphate + D-Fructose 6-phosphate (R08575, EC 2.2.1.2). Catalysed by transaldolase: tal (UMNK88_3058), talB (UMNK88_7).
(8) D-Erythrose 4-phosphate + D-Xylulose 5-phosphate <=> D-Fructose 6-phosphate + D-Glyceraldehyde 3-phosphate. D-Fructose 6-phosphate + D-Glyceraldehyde 3-phosphate <=> D-Erythrose 4-phosphate + D-Xylulose 5-phosphate (R01067, EC 2.2.1.1). Catalysed by transketolase: tkt.
(9) D-Fructose 6-phosphate <=> alpha-D-Glucose 6-phosphate. alpha-D-Glucose 6-phosphate <=> D-Fructose 6-phosphate (R13199, EC 5.3.1.9). Catalysed by glucose-6-phosphate isomerase: UMNK88_4877.
(10) alpha-D-Glucose 6-phosphate <=> beta-D-Glucose 6-phosphate (R02739, EC 5.3.1.9). Catalysed by glucose-6-phosphate isomerase: UMNK88_4877.

Glycolysis (Embden-Meyerhof pathway), glucose => pyruvate (module M00001, complete in this genome)
(1) alpha-D-Glucose => alpha-D-Glucose 6-phosphate. ATP + alpha-D-Glucose <=> ADP + alpha-D-Glucose 6-phosphate (R01786, EC 2.7.1.2). Catalysed by glucokinase: glk (UMNK88_2988).
(2) alpha-D-Glucose 6-phosphate <=> D-Fructose 6-phosphate. Reaction R13199 (UMNK88_4877), as in step 9 of module M00004.
(3) D-Fructose 6-phosphate => D-Fructose 1,6-bisphosphate. ATP + D-Fructose 6-phosphate <=> ADP + D-Fructose 1,6-bisphosphate (R00756, EC 2.7.1.11). Catalysed by 6-phosphofructokinase 1: pfkA (UMNK88_4753); 6-phosphofructokinase 2: pfkB (UMNK88_2187).
(4) D-Fructose 1,6-bisphosphate <=> Glycerone phosphate + D-Glyceraldehyde 3-phosphate (R01068, EC 4.1.2.13). Catalysed by fructose-bisphosphate aldolase, class II: fbaA (UMNK88_3621); fructose-bisphosphate aldolase, class I: UMNK88_2640.
(5) Glycerone phosphate <=> D-Glyceraldehyde 3-phosphate. D-Glyceraldehyde 3-phosphate <=> Glycerone phosphate (R01015, EC 5.3.1.1). Catalysed by triosephosphate isomerase (TIM): tpiA (UMNK88_4756).
(6) D-Glyceraldehyde 3-phosphate <=> 3-Phospho-D-glyceroyl phosphate. D-Glyceraldehyde 3-phosphate + Orthophosphate + NAD+ <=> 3-Phospho-D-glyceroyl phosphate + NADH + H+ (R01061, EC 1.2.1.12). Catalysed by glyceraldehyde 3-phosphate dehydrogenase (phosphorylating): UMNK88_1816, gap (UMNK88_2244).
(7) 3-Phospho-D-glyceroyl phosphate <=> 3-Phospho-D-glycerate. ATP + 3-Phospho-D-glycerate <=> ADP + 3-Phospho-D-glyceroyl phosphate (R01512, EC 2.7.2.3). Catalysed by phosphoglycerate kinase: UMNK88_3622.
(8) 3-Phospho-D-glycerate <=> 2-Phospho-D-glycerate. 2-Phospho-D-glycerate <=> 3-Phospho-D-glycerate (R01518, EC 5.4.2.11, 5.4.2.12). Catalysed by 2,3-bisphosphoglycerate-dependent phosphoglycerate mutase: UMNK88_793; 2,3-bisphosphoglycerate-independent phosphoglycerate mutase: gpmI (UMNK88_4399); 2,3-bisphosphoglycerate-dependent phosphoglycerate mutase: UMNK88_5315.
(9) 2-Phospho-D-glycerate <=> Phosphoenolpyruvate. 2-Phospho-D-glycerate <=> Phosphoenolpyruvate + H2O (R00658, EC 4.2.1.11). Catalysed by enolase 1/2/3: eno (UMNK88_3462).
(10) Phosphoenolpyruvate => Pyruvate. ATP + Pyruvate <=> ADP + Phosphoenolpyruvate (R00200, EC 2.7.1.40). Catalysed by pyruvate kinase: pyk (UMNK88_2139), pyk (UMNK88_2326).

Citrate cycle (TCA cycle, Krebs cycle) (module M00009, complete in this genome)
(1) Acetyl-CoA + Oxaloacetate <=> Citrate. Citrate + CoA <=> Acetyl-CoA + H2O + Oxaloacetate (R00351, EC 2.3.3.1, 2.3.3.5). Catalysed by citrate synthase: gltA (UMNK88_756); 2-methylcitrate synthase: UMNK88_381.
(2) Citrate => Isocitrate. Citrate <=> cis-Aconitate + H2O (R01325, EC 4.2.1.3). Catalysed by aconitate hydratase: acnA (UMNK88_1607), UMNK88_811; aconitate hydratase 2 / 2-methylisocitrate dehydratase: acnB (UMNK88_116). Then: Isocitrate <=> cis-Aconitate + H2O (R01900, EC 4.2.1.3). Catalysed by aconitate hydratase: acnA, UMNK88_811; aconitate hydratase 2 / 2-methylisocitrate dehydratase: acnB. Alternatively: Citrate <=> Isocitrate (R01324, EC 4.2.1.3). Catalysed by aconitate hydratase: acnA, UMNK88_811; aconitate hydratase 2 / 2-methylisocitrate dehydratase: acnB.
(3) Isocitrate => 2-Oxoglutarate. Isocitrate + NADP+ <=> Oxalosuccinate + NADPH + H+ (R01899, EC 1.1.1.42). Catalysed by isocitrate dehydrogenase: icd (UMNK88_1468). Then: Oxalosuccinate <=> 2-Oxoglutarate + CO2 (R00268, EC 1.1.1.42). Catalysed by isocitrate dehydrogenase: icd. Alternatively: Isocitrate + NADP+ <=> 2-Oxoglutarate + CO2 + NADPH + H+ (R00267, EC 1.1.1.42). Catalysed by isocitrate dehydrogenase: icd.
(4) 2-Oxoglutarate + Enzyme N6-(lipoyl)lysine => [Dihydrolipoyllysine-residue succinyltransferase] S-succinyldihydrolipoyllysine. 2-Oxoglutarate + Thiamin diphosphate <=> 3-Carboxy-1-hydroxypropyl-ThPP + CO2 (R00621, EC 1.2.4.2). Catalysed by 2-oxoglutarate dehydrogenase E1 component: sucA (UMNK88_762). Then: 3-Carboxy-1-hydroxypropyl-ThPP + Enzyme N6-(lipoyl)lysine <=> [Dihydrolipoyllysine-residue succinyltransferase] S-succinyldihydrolipoyllysine + Thiamin diphosphate (R03316, EC 1.2.4.2). Catalysed by 2-oxoglutarate dehydrogenase E1 component: sucA. Alternatively: 2-Oxoglutarate + Enzyme N6-(lipoyl)lysine <=> [Dihydrolipoyllysine-residue succinyltransferase] S-succinyldihydrolipoyllysine + CO2 (R01700, EC 1.2.4.2). Catalysed by 2-oxoglutarate dehydrogenase E1 component: sucA.
(5) [Dihydrolipoyllysine-residue succinyltransferase] S-succinyldihydrolipoyllysine => Succinyl-CoA + Enzyme N6-(dihydrolipoyl)lysine. Succinyl-CoA + Enzyme N6-(dihydrolipoyl)lysine <=> CoA + [Dihydrolipoyllysine-residue succinyltransferase] S-succinyldihydrolipoyllysine (R02570, EC 2.3.1.61). Catalysed by 2-oxoglutarate dehydrogenase E2 component (dihydrolipoamide succinyltransferase): sucB (UMNK88_763).
(6) Enzyme N6-(dihydrolipoyl)lysine => Enzyme N6-(lipoyl)lysine. Enzyme N6-(dihydrolipoyl)lysine + NAD+ <=> Enzyme N6-(lipoyl)lysine + NADH + H+ (R07618, EC 1.8.1.4). Catalysed by dihydrolipoyl dehydrogenase: lpdA (UMNK88_114).
(7) Succinyl-CoA <=> Succinate. ATP + Succinate + CoA <=> ADP + Orthophosphate + Succinyl-CoA (R00405, EC 6.2.1.5). Catalysed by succinyl-CoA synthetase alpha subunit: sucD (UMNK88_765); succinyl-CoA synthetase beta subunit: sucC (UMNK88_764).
(8) Succinate <=> Fumarate. Quinone + Succinate <=> Hydroquinone + Fumarate (R02164, EC 1.3.5.1). Catalysed by succinate dehydrogenase flavoprotein subunit: sdhA (UMNK88_759); succinate dehydrogenase iron-sulfur subunit: UMNK88_760; succinate dehydrogenase cytochrome b subunit: sdhC (UMNK88_757); succinate dehydrogenase membrane anchor subunit: sdhD (UMNK88_758); succinate dehydrogenase flavoprotein subunit: frdA (UMNK88_5094); succinate dehydrogenase iron-sulfur subunit: UMNK88_5093; succinate dehydrogenase subunit C: UMNK88_5092; succinate dehydrogenase subunit D: UMNK88_5091.
(9) Fumarate <=> (S)-Malate. (S)-Malate <=> Fumarate + H2O (R01082, EC 4.2.1.2). Catalysed by fumarate hydratase, class I: UMNK88_2071, UMNK88_4986; fumarate hydratase, class II: fumC (UMNK88_2069).
(10) (S)-Malate => Oxaloacetate. (S)-Malate + NAD+ <=> Oxaloacetate + NADH + H+ (R00342, EC 1.1.1.37). Catalysed by malate dehydrogenase: mdh (UMNK88_3997). Alternatively: (S)-Malate + Quinone <=> Oxaloacetate + Hydroquinone (R00361, EC 1.1.5.4). Catalysed by malate dehydrogenase (quinone): mqo (UMNK88_2758).

Methylcitrate cycle (module M00982, complete in this genome)
(1) Oxaloacetate + Propanoyl-CoA <=> 2-Methylcitrate. 2-Methylcitrate + CoA <=> Propanoyl-CoA + Oxaloacetate + H2O (R00931, EC 2.3.3.5). Catalysed by 2-methylcitrate synthase: UMNK88_381.
(2) 2-Methylcitrate => 2-Methyl-trans-aconitate. Reaction R11263. No gene is listed for this step.
(3) 2-Methyl-trans-aconitate => (Z)-But-2-ene-1,2,3-tricarboxylate. Reaction R11264. No gene is listed for this step.
- Alternative to steps 2-3: 2-Methylcitrate => (Z)-But-2-ene-1,2,3-tricarboxylate. 2-Methylcitrate <=> (Z)-But-2-ene-1,2,3-tricarboxylate + H2O (R04424, EC 4.2.1.79). Catalysed by 2-methylcitrate dehydratase: prpD (UMNK88_382).
(4) (Z)-But-2-ene-1,2,3-tricarboxylate <=> (2S,3R)-3-Hydroxybutane-1,2,3-tricarboxylate. (2S,3R)-3-Hydroxybutane-1,2,3-tricarboxylate <=> (Z)-But-2-ene-1,2,3-tricarboxylate + H2O (R04425, EC 4.2.1.99). Catalysed by aconitate hydratase 2 / 2-methylisocitrate dehydratase: acnB; aconitate hydratase A / 2-methylisocitrate dehydratase: acnA.
(5) (2S,3R)-3-Hydroxybutane-1,2,3-tricarboxylate <=> Succinate. (2S,3R)-3-Hydroxybutane-1,2,3-tricarboxylate <=> Pyruvate + Succinate (R00409, EC 4.1.3.30). Catalysed by isocitrate/methylisocitrate lyase: aceA (UMNK88_4859); methylisocitrate lyase: prpB (UMNK88_380).
(6) Succinate <=> Fumarate. Reaction R02164 (sdhA, UMNK88_760, sdhC, sdhD, frdA, UMNK88_5093, UMNK88_5092, UMNK88_5091), as in step 8 of module M00009.
(7) Fumarate <=> (S)-Malate. Reaction R01082 (UMNK88_2071, UMNK88_4986, fumC), as in step 9 of module M00009.
(8) (S)-Malate => Oxaloacetate. Reaction R00342 (mdh), as in step 10 of module M00009. Alternatively: Reaction R00361 (mqo), as in step 10 of module M00009.

Glyoxylate cycle (module M00012, complete in this genome)
(1) Acetyl-CoA + Oxaloacetate <=> Citrate. Reaction R00351 (gltA, UMNK88_381), as in step 1 of module M00009.
(2) Citrate => cis-Aconitate. Reaction R01325 (acnA, UMNK88_811, acnB), as in step 2 of module M00009.
(3) cis-Aconitate => Isocitrate. Reaction R01900 (acnA, UMNK88_811, acnB), as in step 2 of module M00009.
(4) Isocitrate => Glyoxylate. Isocitrate <=> Succinate + Glyoxylate (R00479, EC 4.1.3.1). Catalysed by isocitrate/methylisocitrate lyase: aceA.
(5) Acetyl-CoA + Glyoxylate <=> (S)-Malate. (S)-Malate + CoA <=> Acetyl-CoA + H2O + Glyoxylate (R00472, EC 2.3.3.9). Catalysed by malate synthase: glcB (UMNK88_3725), aceB (UMNK88_4858).
(6) (S)-Malate <=> Oxaloacetate. Reaction R00342 (mdh), as in step 10 of module M00009.

Entner-Doudoroff pathway, glucose-6P => glyceraldehyde-3P + pyruvate (module M00008, complete in this genome)
(1) beta-D-Glucose 6-phosphate => D-Glucono-1,5-lactone 6-phosphate. Reaction R02736 (zwf), as in step 1 of module M00004.
(2) D-Glucono-1,5-lactone 6-phosphate => 6-Phospho-D-gluconate. Reaction R02035 (UMNK88_806), as in step 2 of module M00004.
(3) 6-Phospho-D-gluconate => 2-Dehydro-3-deoxy-6-phospho-D-gluconate. 6-Phospho-D-gluconate <=> 2-Dehydro-3-deoxy-6-phospho-D-gluconate + H2O (R02036, EC 4.2.1.12). Catalysed by phosphogluconate dehydratase: edd (UMNK88_2322).
(4) 2-Dehydro-3-deoxy-6-phospho-D-gluconate <=> D-Glyceraldehyde 3-phosphate + Pyruvate (R05605, EC 4.1.2.14). Catalysed by 2-dehydro-3-deoxyphosphogluconate aldolase / (4S)-4-hydroxy-2-oxoglutarate aldolase: eda (UMNK88_2321).

Glycine cleavage system (module M00621, complete in this genome)
(1) Glycine + Lipoylprotein <=> [Protein]-S8-aminomethyldihydrolipoyllysine + CO2 (R03425, EC 1.4.4.2). Catalysed by glycine cleavage system P protein (glycine dehydrogenase): gcvP (UMNK88_3597).
(2) [Protein]-S8-aminomethyldihydrolipoyllysine + Tetrahydrofolate <=> Dihydrolipoylprotein + 5,10-Methylenetetrahydrofolate + Ammonia (R04125, EC 2.1.2.10). Catalysed by glycine cleavage system T protein (aminomethyltransferase): gcvT (UMNK88_3599).
(3) Dihydrolipoylprotein => Lipoylprotein. Dihydrolipoylprotein + NAD+ <=> Lipoylprotein + NADH + H+ (R03815, EC 1.8.1.4). Catalysed by dihydrolipoyl dehydrogenase: lpdA.
(4) From the substrate of step 2: Glycine + Tetrahydrofolate => Ammonia + 5,10-Methylenetetrahydrofolate. Glycine + Tetrahydrofolate + NAD+ <=> 5,10-Methylenetetrahydrofolate + Ammonia + CO2 + NADH + H+ (R01221, EC 1.4.1.27). Catalysed by glycine cleavage system P protein (glycine dehydrogenase): gcvP; dihydrolipoyl dehydrogenase: lpdA; glycine cleavage system T protein (aminomethyltransferase): gcvT; glycine cleavage system H protein: gcvH (UMNK88_3598).

Serine biosynthesis, glycerate-3P => serine (module M00020, complete in this genome)
(1) 3-Phospho-D-glycerate => 3-Phosphonooxypyruvate. 3-Phospho-D-glycerate + NAD+ <=> 3-Phosphonooxypyruvate + NADH + H+ (R01513, EC 1.1.1.95). Catalysed by D-3-phosphoglycerate dehydrogenase / 2-oxoglutarate reductase: UMNK88_3607.
(2) 3-Phosphonooxypyruvate => O-Phospho-L-serine. O-Phospho-L-serine + 2-Oxoglutarate <=> 3-Phosphonooxypyruvate + L-Glutamate (R04173, EC 2.6.1.52). Catalysed by phosphoserine aminotransferase: serC (UMNK88_1059).
(3) O-Phospho-L-serine => L-Serine. O-Phospho-L-serine + H2O <=> L-Serine + Orthophosphate (R00582, EC 3.1.3.3). Catalysed by phosphoserine phosphatase: serB (UMNK88_5307).

Pyruvate oxidation, pyruvate => acetyl-CoA (module M00307, complete in this genome)
(1) Pyruvate + Thiamin diphosphate => 2-(alpha-Hydroxyethyl)thiamine diphosphate. Pyruvate + Thiamin diphosphate <=> 2-(alpha-Hydroxyethyl)thiamine diphosphate + CO2 (R00014, EC 1.2.4.1). Catalysed by pyruvate dehydrogenase E1 component: aceE (UMNK88_112).
(2) 2-(alpha-Hydroxyethyl)thiamine diphosphate + Enzyme N6-(lipoyl)lysine <=> [Dihydrolipoyllysine-residue acetyltransferase] S-acetyldihydrolipoyllysine + Thiamin diphosphate (R03270, EC 1.2.4.1). Catalysed by pyruvate dehydrogenase E1 component: aceE.
(3) [Dihydrolipoyllysine-residue acetyltransferase] S-acetyldihydrolipoyllysine => Acetyl-CoA + Enzyme N6-(dihydrolipoyl)lysine. Acetyl-CoA + Enzyme N6-(dihydrolipoyl)lysine <=> CoA + [Dihydrolipoyllysine-residue acetyltransferase] S-acetyldihydrolipoyllysine (R02569, EC 2.3.1.12). Catalysed by pyruvate dehydrogenase E2 component (dihydrolipoyllysine-residue acetyltransferase): aceF (UMNK88_113).
- Alternative to steps 1-3: Pyruvate => Acetyl-CoA. Pyruvate + CoA + NAD+ <=> Acetyl-CoA + CO2 + NADH + H+ (R00209, EC 1.2.1.104). Catalysed by pyruvate dehydrogenase E1 component: aceE; dihydrolipoyl dehydrogenase: lpdA; pyruvate dehydrogenase E2 component (dihydrolipoyllysine-residue acetyltransferase): aceF. Alternatively: 2 Reduced ferredoxin + Acetyl-CoA + CO2 + 2 H+ <=> 2 Oxidized ferredoxin + Pyruvate + CoA (R01196, EC 1.2.7.1). Catalysed by pyruvate-ferredoxin/flavodoxin oxidoreductase: nifJ (UMNK88_1783). Alternatively: Pyruvate + CoA + Oxidized flavodoxin <=> Acetyl-CoA + CO2 + Reduced flavodoxin (R10866, EC 1.2.8.1). Catalysed by pyruvate-ferredoxin/flavodoxin oxidoreductase: nifJ.
(4) Enzyme N6-(dihydrolipoyl)lysine => Enzyme N6-(lipoyl)lysine. Reaction R07618 (lpdA), as in step 6 of module M00009.

Cysteine biosynthesis, serine => cysteine (module M00021, complete in this genome)
(1) L-Serine => O-Acetyl-L-serine. L-Serine + Acetyl-CoA <=> O-Acetyl-L-serine + CoA (R00586, EC 2.3.1.30). Catalysed by serine O-acetyltransferase: cysE (UMNK88_4394).
(2) O-Acetyl-L-serine + Hydrogen sulfide => L-Cysteine. O-Acetyl-L-serine + Hydrogen sulfide <=> L-Cysteine + Acetate (R00897, EC 2.5.1.47). Catalysed by cysteine synthase: cysK (UMNK88_3016).

Phosphate acetyltransferase-acetate kinase pathway, acetyl-CoA => acetate (module M00579, complete in this genome)
(1) Acetyl-CoA <=> Acetyl phosphate. Acetyl-CoA + Orthophosphate <=> CoA + Acetyl phosphate (R00230, EC 2.3.1.8). Catalysed by phosphate acetyltransferase: pta (UMNK88_2848).
(2) Acetyl phosphate <=> Acetate. ATP + Acetate <=> ADP + Acetyl phosphate (R00315, EC 2.7.2.1). Catalysed by acetate kinase: ackA (UMNK88_2847).

Reductive pentose phosphate cycle (Calvin cycle) (module M00165, partly present)
(1) CO2 + D-Ribulose 1,5-bisphosphate => 3-Phospho-D-glycerate. Reaction R00024. No gene is listed for this step.
(2) 3-Phospho-D-glycerate <=> 3-Phospho-D-glyceroyl phosphate. Reaction R01512 (UMNK88_3622), as in step 7 of module M00001.
(3) 3-Phospho-D-glyceroyl phosphate <=> D-Glyceraldehyde 3-phosphate. Reaction R01061 (UMNK88_1816, gap), as in step 6 of module M00001.
(4) D-Glyceraldehyde 3-phosphate <=> Glycerone phosphate. Reaction R01015 (tpiA), as in step 5 of module M00001.
(5) D-Glyceraldehyde 3-phosphate + Glycerone phosphate <=> D-Fructose 1,6-bisphosphate. Reaction R01068 (fbaA, UMNK88_2640), as in step 4 of module M00001.
(6) D-Fructose 1,6-bisphosphate => D-Fructose 6-phosphate. D-Fructose 1,6-bisphosphate + H2O <=> D-Fructose 6-phosphate + Orthophosphate (R00762, EC 3.1.3.11). Catalysed by fructose-1,6-bisphosphatase II: glpX (UMNK88_3626), glpX (UMNK88_4762); fructose-1,6-bisphosphatase I: UMNK88_5178.
(7) D-Fructose 6-phosphate + D-Glyceraldehyde 3-phosphate <=> D-Erythrose 4-phosphate + D-Xylulose 5-phosphate. Reaction R01067 (tkt), as in step 8 of module M00004.
(8) D-Erythrose 4-phosphate + Glycerone phosphate => Sedoheptulose 1,7-bisphosphate. Sedoheptulose 1,7-bisphosphate <=> Glycerone phosphate + D-Erythrose 4-phosphate (R01829, EC 4.1.2.13). Catalysed by fructose-bisphosphate aldolase, class II: fbaA; fructose-bisphosphate aldolase, class I: UMNK88_2640.
(9) From the product of step 7: D-Erythrose 4-phosphate + D-Fructose 6-phosphate <=> Sedoheptulose 7-phosphate + D-Glyceraldehyde 3-phosphate. Reaction R08575 (tal, talB), as in step 7 of module M00004.
(10) From the product of step 8: Sedoheptulose 1,7-bisphosphate => Sedoheptulose 7-phosphate. Reaction R01845. No gene is listed for this step.
(11) Sedoheptulose 7-phosphate + D-Glyceraldehyde 3-phosphate <=> D-Ribose 5-phosphate + D-Xylulose 5-phosphate. Reaction R01641 (tkt), as in step 6 of module M00004.
(12) D-Ribose 5-phosphate <=> D-Ribulose 5-phosphate. Reaction R01056 (rpiA, rpiB), as in step 5 of module M00004.
(13) From the product of step 11: D-Xylulose 5-phosphate <=> D-Ribulose 5-phosphate. Reaction R01529 (rpe), as in step 4 of module M00004.
(14) D-Ribulose 5-phosphate => D-Ribulose 1,5-bisphosphate. Reaction R01523. No gene is listed for this step.

Reductive citrate cycle (Arnon-Buchanan cycle) (module M00173, partly present)
(1) Acetyl-CoA <=> Pyruvate. Reaction R01196 (nifJ), as in the alternative to steps 1-3 of module M00307. Alternatively: Reaction R10866 (nifJ), as in the alternative to steps 1-3 of module M00307.
(2) Pyruvate => Phosphoenolpyruvate. ATP + Pyruvate + H2O <=> AMP + Phosphoenolpyruvate + Orthophosphate (R00199, EC 2.7.9.2). Catalysed by pyruvate, water dikinase: ppsA (UMNK88_2165).
(3) Phosphoenolpyruvate => Oxaloacetate. Orthophosphate + Oxaloacetate <=> H2O + Phosphoenolpyruvate + CO2 (R00345, EC 4.1.1.31). Catalysed by phosphoenolpyruvate carboxylase: UMNK88_4794.
(4) Oxaloacetate <=> (S)-Malate. Reaction R00342 (mdh), as in step 10 of module M00009.
(5) (S)-Malate <=> Fumarate. Reaction R01082 (UMNK88_2071, UMNK88_4986, fumC), as in step 9 of module M00009.
(6) Fumarate <=> Succinate. Reaction R02164 (sdhA, UMNK88_760, sdhC, sdhD, frdA, UMNK88_5093, UMNK88_5092, UMNK88_5091), as in step 8 of module M00009.
(7) Succinate <=> Succinyl-CoA. Reaction R00405 (sucD, sucC), as in step 7 of module M00009.
(8) Succinyl-CoA <=> 2-Oxoglutarate. Reaction R01197. No gene is listed for this step.
(9) 2-Oxoglutarate <=> Isocitrate. Reaction R00267 (icd), as in step 3 of module M00009.
(10) Isocitrate => cis-Aconitate. Reaction R01900 (acnA, UMNK88_811, acnB), as in step 2 of module M00009.
(11) cis-Aconitate => Citrate. Reaction R01325 (acnA, UMNK88_811, acnB), as in step 2 of module M00009.
(12) Citrate => (3S)-Citryl-CoA. Reaction R01322. No gene is listed for this step.
(13) (3S)-Citryl-CoA => Oxaloacetate + Acetyl-CoA. Reaction R00354. No gene is listed for this step.

Further reactions
- Acetyl-CoA => Malonyl-CoA. ATP + Acetyl-CoA + HCO3- <=> ADP + Orthophosphate + Malonyl-CoA (R00742, EC 6.4.1.2). Catalysed by acetyl-CoA carboxylase, biotin carboxylase subunit: accC (UMNK88_4016); acetyl-CoA carboxylase carboxyl transferase subunit alpha: accA (UMNK88_190); acetyl-CoA carboxylase carboxyl transferase subunit beta: accD (UMNK88_2867); acetyl-CoA carboxylase biotin carboxyl carrier protein: accB (UMNK88_4015).
- 3-Hydroxypropionyl-CoA => Propenoyl-CoA. 3-Hydroxypropionyl-CoA <=> Propenoyl-CoA + H2O (R03045, EC 4.2.1.17). Catalysed by 3-hydroxyacyl-CoA dehydrogenase / enoyl-CoA hydratase / 3-hydroxybutyryl-CoA epimerase: fadJ (UMNK88_2893); 3-hydroxyacyl-CoA dehydrogenase / enoyl-CoA hydratase / 3-hydroxybutyryl-CoA epimerase / enoyl-CoA isomerase: fadB (UMNK88_4674).
- (R)-Methylmalonyl-CoA <=> Succinyl-CoA (R00833, EC 5.4.99.2). Catalysed by methylmalonyl-CoA mutase: UMNK88_3612.
- Crotonoyl-CoA <=> (S)-3-Hydroxybutanoyl-CoA. (S)-3-Hydroxybutanoyl-CoA <=> Crotonoyl-CoA + H2O (R03026, EC 4.2.1.17). Catalysed by 3-hydroxyacyl-CoA dehydrogenase / enoyl-CoA hydratase / 3-hydroxybutyryl-CoA epimerase: fadJ; 3-hydroxyacyl-CoA dehydrogenase / enoyl-CoA hydratase / 3-hydroxybutyryl-CoA epimerase / enoyl-CoA isomerase: fadB.
- (S)-3-Hydroxybutanoyl-CoA <=> Acetoacetyl-CoA. (S)-3-Hydroxybutanoyl-CoA + NAD+ <=> Acetoacetyl-CoA + NADH + H+ (R01975, EC 1.1.1.35). Catalysed by 3-hydroxyacyl-CoA dehydrogenase / enoyl-CoA hydratase / 3-hydroxybutyryl-CoA epimerase: fadJ; 3-hydroxyacyl-CoA dehydrogenase / enoyl-CoA hydratase / 3-hydroxybutyryl-CoA epimerase / enoyl-CoA isomerase: fadB.
- Acetoacetyl-CoA <=> Acetyl-CoA. 2 Acetyl-CoA <=> CoA + Acetoacetyl-CoA (R00238, EC 2.3.1.9). Catalysed by acetyl-CoA C-acetyltransferase: UMNK88_2773, UMNK88_3529.
- Hydrogen peroxide => Oxygen. 2 Hydrogen peroxide <=> Oxygen + 2 H2O (R00009, EC 1.11.1.6). Catalysed by catalase: katE (UMNK88_2196).
- Glycine => L-Serine. 5,10-Methylenetetrahydrofolate + Glycine + H2O <=> Tetrahydrofolate + L-Serine (R00945, EC 2.1.2.1). Catalysed by glycine hydroxymethyltransferase: UMNK88_3204.
- (S)-Malate <=> Pyruvate. (S)-Malate + NAD+ <=> Pyruvate + CO2 + NADH + H+ (R00214, EC 1.1.1.38). Catalysed by malate dehydrogenase (oxaloacetate-decarboxylating): sfcA (UMNK88_1884), UMNK88_pK8825.
- Acetate => Acetyl-CoA. ATP + Acetate + CoA <=> AMP + Diphosphate + Acetyl-CoA (R00235, EC 6.2.1.1). Catalysed by acetyl-CoA synthetase: acsA (UMNK88_4930).
- CO2 => Formate. CO2 + Hydrogen <=> Formate (R12754, EC 1.17.98.5). Catalysed by formate dehydrogenase (hydrogenase) / hydrogen-dependent carbon dioxide reductase: fdhA (UMNK88_4941), UMNK88_4942.
- 10-Formyltetrahydrofolate => 5,10-Methenyltetrahydrofolate. 5,10-Methenyltetrahydrofolate + H2O <=> 10-Formyltetrahydrofolate + H+ (R01655, EC 3.5.4.9). Catalysed by methylenetetrahydrofolate dehydrogenase (NADP+) / methenyltetrahydrofolate cyclohydrolase: folD (UMNK88_579).
- 5,10-Methenyltetrahydrofolate => 5,10-Methylenetetrahydrofolate. 5,10-Methylenetetrahydrofolate + NADP+ <=> 5,10-Methenyltetrahydrofolate + NADPH (R01220, EC 1.5.1.5). Catalysed by methylenetetrahydrofolate dehydrogenase (NADP+) / methenyltetrahydrofolate cyclohydrolase: folD.
- 5,10-Methylenetetrahydrofolate => 5-Methyltetrahydrofolate. 5-Methyltetrahydrofolate + NAD+ <=> 5,10-Methylenetetrahydrofolate + NADH + H+ (R07168, EC 1.5.1.54). Catalysed by methylenetetrahydrofolate reductase (NADH): metF (UMNK88_4780).
- 2-Dehydro-3-deoxy-D-gluconate => 2-Dehydro-3-deoxy-6-phospho-D-gluconate. ATP + 2-Dehydro-3-deoxy-D-gluconate <=> ADP + 2-Dehydro-3-deoxy-6-phospho-D-gluconate (R01541, EC 2.7.1.45). Catalysed by 2-dehydro-3-deoxygluconokinase: UMNK88_4305.
- Oxaloacetate => Phosphoenolpyruvate. ATP + Oxaloacetate <=> ADP + Phosphoenolpyruvate + CO2 (R00341, EC 4.1.1.49). Catalysed by phosphoenolpyruvate carboxykinase (ATP): pckA (UMNK88_4170).
- (S)-Malate <=> Pyruvate + CO2. (S)-Malate + NADP+ <=> Pyruvate + CO2 + NADPH + H+ (R00216, EC 1.1.1.40). Catalysed by malate dehydrogenase (oxaloacetate-decarboxylating)(NADP+): UMNK88_3057.
- D-Ribose 5-phosphate <=> 5-Phospho-alpha-D-ribose 1-diphosphate. ATP + D-Ribose 5-phosphate <=> AMP + 5-Phospho-alpha-D-ribose 1-diphosphate (R01049, EC 2.7.6.1). Catalysed by ribose-phosphate pyrophosphokinase: prs (UMNK88_1523).
- Succinate semialdehyde <=> 4-Hydroxybutanoic acid. 4-Hydroxybutanoic acid + NAD+ <=> Succinate semialdehyde + NADH + H+ (R01644, EC 1.1.1.61). Catalysed by 4-hydroxybutyrate dehydrogenase / sulfolactaldehyde 3-reductase: UMNK88_4715.
- (S)-3-Hydroxybutanoyl-CoA <=> Acetoacetyl-CoA. (S)-3-Hydroxybutanoyl-CoA + NADP+ <=> Acetoacetyl-CoA + NADPH + H+ (R01976, EC 1.1.1.157). Catalysed by 3-hydroxybutyryl-CoA dehydrogenase: paaC (UMNK88_1802).
- 2-Oxoglutarate => Succinyl-CoA. 2-Oxoglutarate + CoA + NAD+ <=> Succinyl-CoA + CO2 + NADH + H+ (R08549, EC 1.2.1.105). Catalysed by 2-oxoglutarate dehydrogenase E1 component: sucA; dihydrolipoyl dehydrogenase: lpdA; 2-oxoglutarate dehydrogenase E2 component (dihydrolipoamide succinyltransferase): sucB.
- alpha-D-Glucose 6-phosphate <=> beta-D-Fructose 6-phosphate (R02740, EC 5.3.1.9). Catalysed by glucose-6-phosphate isomerase: UMNK88_4877.
- L-Serine => Ammonia + Pyruvate. L-Serine <=> Pyruvate + Ammonia (R00220, EC 4.3.1.17, 4.3.1.19). Catalysed by L-serine dehydratase: sdaA (UMNK88_2284), sdaA (UMNK88_3482), UMNK88_3867; threonine dehydratase: UMNK88_3872, ilvA (UMNK88_4582).
- Ammonia => Carbamoyl phosphate. ATP + Ammonia + HCO3- <=> ADP + Carbamoyl phosphate + H2O (R00150, EC 2.7.2.2). Catalysed by carbamate kinase: arcC (UMNK88_3566), UMNK88_370, UMNK88_4645, arcC (UMNK88_571).
- Formate => CO2. Formate + NAD+ <=> H+ + CO2 + NADH (R00519, EC 1.17.1.9). Catalysed by formate dehydrogenase major subunit: UMNK88_4727, UMNK88_4728; formate dehydrogenase iron-sulfur subunit: fdxH (UMNK88_4726); formate dehydrogenase subunit gamma: UMNK88_4725.
- D-Gluconic acid => 6-Phospho-D-gluconate. ATP + D-Gluconic acid <=> ADP + 6-Phospho-D-gluconate (R01737, EC 2.7.1.12). Catalysed by gluconokinase: UMNK88_4206.
- Formaldehyde => Formate. S-Formylglutathione + H2O <=> Formate + Glutathione (R00527, EC 3.1.2.12). Catalysed by S-formylglutathione hydrolase: fghA (UMNK88_2699), UMNK88_406.
- Formaldehyde => Formate. S-(Hydroxymethyl)glutathione + NAD+ <=> S-Formylglutathione + NADH + H+ (R06983, EC 1.1.1.284). Catalysed by S-(hydroxymethyl)glutathione dehydrogenase / alcohol dehydrogenase: UMNK88_407.

Modules complete in this genome
- Serine biosynthesis, glycerate-3P => serine (M00020)
- Cysteine biosynthesis, serine => cysteine (M00021)
- Citrate cycle, first carbon oxidation, oxaloacetate => 2-oxoglutarate (M00010)
- Citrate cycle, second carbon oxidation, 2-oxoglutarate => oxaloacetate (M00011)
- Glyoxylate cycle (M00012)
- Glycolysis, core module involving three-carbon compounds (M00002)
- Pentose phosphate pathway (Pentose phosphate cycle) (M00004)
- PRPP biosynthesis, ribose-5P => PRPP (M00005)
- Pentose phosphate pathway, oxidative phase, glucose-6P => ribulose-5P (M00006)
- Glycolysis (Embden-Meyerhof pathway), glucose => pyruvate (M00001)
- Pentose phosphate pathway, non-oxidative phase, fructose-6P => ribose-5P (M00007)
- Entner-Doudoroff pathway, glucose-6P => glyceraldehyde-3P + pyruvate (M00008)
- Citrate cycle (TCA cycle, Krebs cycle) (M00009)
- Glycine cleavage system (M00621)
- Phosphate acetyltransferase-acetate kinase pathway, acetyl-CoA => acetate (M00579)
- CAM (Crassulacean acid metabolism), dark (M00168)
- Pyruvate oxidation, pyruvate => acetyl-CoA (M00307)
- Methylcitrate cycle (M00982)
